One subsystem of AGORA2 Staphylococcus aureus subsp aureus str Newman, a genome-scale metabolic model of Staphylococcus aureus subsp aureus str Newman, version 2.01: 6 reactions and 5 genes.

1. Dimethylallyltranstransferase, EC 2.5.1.1
   Dimethylallyl diphosphate + Isopentenyl diphosphate -> Geranyl diphosphate + Diphosphate  (cytosol)
   Genes: unknown genes and CNH35_RS08200

2. Geranyltranstransferase, EC 2.5.1.10
   Geranyl diphosphate + Isopentenyl diphosphate -> Farnesyl diphosphate + Diphosphate  (cytosol)
   Genes: unknown genes and CNH35_RS08200 and unknown gene

3. farnesyl-diphosphate:farnesyl-diphosphate farnesyltransferase (4,4-diapophytoene forming)
   2 Farnesyl diphosphate -> Dehydrosqualene + 2 Diphosphate  (cytosol)
   Genes: CNH35_RS14455

4. Farnesyltranstransferase, EC 2.5.1.29
   Farnesyl diphosphate + Isopentenyl diphosphate -> 2-trans,6-trans,10-trans-geranylgeranyl diphosphate(3-) + Diphosphate  (cytosol)
   Genes: CNH35_RS07910 or CNH35_RS07920

5. Farnesyltranstransferase (Trans, Trans, Cis-Geranylgeranyl Diphosphate-Generating), EC 2.5.1.-
   Farnesyl diphosphate + Isopentenyl diphosphate -> Diphosphate + trans,trans,cis-Geranylgeranyl diphosphate  (cytosol)
   Genes: CNH35_RS06740

6. (R)-Mevalonate:NADP+ Oxidoreductase (Coa Acylating), EC 1.1.1.34
   CoA + (R)-mevalonate + 2 NADP+ <-> 2 H+ + Hydroxymethylglutaryl-CoA + 2 NADPH  (cytosol)

Genes: CNH35_RS08200, CNH35_RS14455, CNH35_RS07910, CNH35_RS07920, CNH35_RS06740

Subsystem: Cholesterol metabolism